iECDH1ME8569_1439 (pascalaldo/bigg_models_data): Glycerophospholipid metabolism (part 1 of 2)
Organism: an organism or community that the file does not name
248 reactions and 26 genes.
The model file names no subsystems; reactions are grouped by the subsystem or pathway that their identifiers have in BiGG, VMH, KEGG or MetaCyc, so a group may be only a fragment of its pathway.

1. acyl-(acyl carrier protein):phosphate acyltransferase (C12:0) (ACPPAT120)
   Dodecanoyl-ACP (n-C12:0ACP) + H+ + Phosphate => acyl carrier protein + Dodecanoly-phosphate (n-C12:0)  (cytosol)
   Genes: ECDH1ME8569_1029 and ECDH1ME8569_1025

2. acyl-phosphate:glycerol-3-phosphate acyltransferase (C12:0) (APG3PAT120)
   Dodecanoly-phosphate (n-C12:0) + Glycerol 3-phosphate => 1-dodecanoyl-sn-glycerol 3-phosphate + H+ + Phosphate  (cytosol)
   Genes: ECDH1ME8569_2956

3. 1-tetradecanoyl-sn-glycerol 3-phosphate O-acyltransferase (n-C12:0) (AGPAT120), EC 2.3.1.51
   1-dodecanoyl-sn-glycerol 3-phosphate + Dodecanoyl-ACP (n-C12:0ACP) => acyl carrier protein + 1,2-didodecanoyl-sn-glycerol 3-phosphate  (cytosol)
   Genes: ECDH1ME8569_2914

4. CDP-diacylglycerol synthetase (n-C12:0) (DASYN120), EC 2.7.7.41
   CTP + H+ + 1,2-didodecanoyl-sn-glycerol 3-phosphate => CDP-1,2-didodecanoylglycerol + Diphosphate  (cytosol)
   Genes: ECDH1ME8569_0168

5. CDP-Diacylglycerol pyrophostatase (n-C12:0) (CDAPPA120), EC 3.6.1.26
   CDP-1,2-didodecanoylglycerol + H2O => CMP + 2 H+ + 1,2-didodecanoyl-sn-glycerol 3-phosphate  (cytosol)
   Genes: ECDH1ME8569_3787

6. Phosphatidate phosphatase (n-C12:0) (PAPA120)
   H2O + 1,2-didodecanoyl-sn-glycerol 3-phosphate => 1,2-Diacyl-sn-glycerol (didodecanoyl, n-C12:0) + Phosphate  (cytosol)
   Genes: ECDH1ME8569_1219

7. diacylglycerol kinase (n-C12:0) (DAGK120)
   1,2-Diacyl-sn-glycerol (didodecanoyl, n-C12:0) + ATP => ADP + H+ + 1,2-didodecanoyl-sn-glycerol 3-phosphate  (cytosol)
   Genes: ECDH1ME8569_3899

8. Phosphatidylglycerol synthase (n-C12:0) (PGSA120), EC 2.7.8.5
   CDP-1,2-didodecanoylglycerol + Glycerol 3-phosphate => CMP + H+ + Phosphatidylglycerophosphate (didodecanoyl, n-C12:0)  (cytosol)
   Genes: ECDH1ME8569_1852

9. phosphatidylglycerol phosphate phosphatase (n-C14:0) (PGPP120), EC 3.1.3.27
   H2O + Phosphatidylglycerophosphate (didodecanoyl, n-C12:0) => Phosphatidylglycerol (didodecanoyl, n-C12:0) + Phosphate  (cytosol)
   Genes: ECDH1ME8569_1219 or ECDH1ME8569_0403

10. Lysophospholipase L2 (acyltransferase, 2-acyl-glycerophosphoethanolamine, n-C12:0) (LPLIPAL2ATE120)
   2-Acyl-sn-glycero-3-phosphoethanolamine (n-C12:0) + Phosphatidylglycerol (didodecanoyl, n-C12:0) => acyl phosphatidylglycerol (n-C12:0) + sn-Glycero-3-phosphoethanolamine  (cytosol)
   Genes: ECDH1ME8569_3704

11. Glycerophosphodiester phosphodiesterase (Glycerophosphoethanolamine) (GPDDA2), EC 3.1.4.2, 3.1.4.46
   sn-Glycero-3-phosphoethanolamine + H2O => Ethanolamine + Glycerol 3-phosphate + H+  (cytosol)
   Genes: ECDH1ME8569_3326

12. acyl-phosphate:glycerol-3-phosphate acyltransferase (C14:0) (APG3PAT140)
   Glycerol 3-phosphate + Tetradecanoyl-phosphate (n-C14:0) => 1-tetradecanoyl-sn-glycerol 3-phosphate + H+ + Phosphate  (cytosol)
   Genes: ECDH1ME8569_2956

13. 1-tetradecanoyl-sn-glycerol 3-phosphate O-acyltransferase (n-C14:0) (AGPAT140), EC 2.3.1.51
   1-tetradecanoyl-sn-glycerol 3-phosphate + Myristoyl-ACP (n-C14:0ACP) => acyl carrier protein + 1,2-ditetradecanoyl-sn-glycerol 3-phosphate  (cytosol)
   Genes: ECDH1ME8569_2914

14. CDP-diacylglycerol synthetase (n-C14:0) (DASYN140), EC 2.7.7.41
   CTP + H+ + 1,2-ditetradecanoyl-sn-glycerol 3-phosphate => CDP-1,2-ditetradecanoylglycerol + Diphosphate  (cytosol)
   Genes: ECDH1ME8569_0168

15. CDP-Diacylglycerol pyrophostatase (n-C14:0) (CDAPPA140), EC 3.6.1.26
   CDP-1,2-ditetradecanoylglycerol + H2O => CMP + 2 H+ + 1,2-ditetradecanoyl-sn-glycerol 3-phosphate  (cytosol)
   Genes: ECDH1ME8569_3787

16. Phosphatidate phosphatase (n-C14:0) (PAPA140)
   H2O + 1,2-ditetradecanoyl-sn-glycerol 3-phosphate => 1,2-Diacyl-sn-glycerol (ditetradecanoyl, n-C14:0) + Phosphate  (cytosol)
   Genes: ECDH1ME8569_1219

17. diacylglycerol kinase (n-C14:0) (DAGK140)
   1,2-Diacyl-sn-glycerol (ditetradecanoyl, n-C14:0) + ATP => ADP + H+ + 1,2-ditetradecanoyl-sn-glycerol 3-phosphate  (cytosol)
   Genes: ECDH1ME8569_3899

18. Phosphatidylglycerol synthase (n-C14:0) (PGSA140)
   CDP-1,2-ditetradecanoylglycerol + Glycerol 3-phosphate => CMP + H+ + Phosphatidylglycerophosphate (ditetradecanoyl, n-C14:0)  (cytosol)
   Genes: ECDH1ME8569_1852

19. phosphatidylglycerol phosphate phosphatase (n-C14:0) (PGPP140)
   H2O + Phosphatidylglycerophosphate (ditetradecanoyl, n-C14:0) => Phosphatidylglycerol (ditetradecanoyl, n-C14:0) + Phosphate  (cytosol)
   Genes: ECDH1ME8569_1219 or ECDH1ME8569_0403

20. Lysophospholipase L2 (acyltransferase, 2-acyl-glycerophosphoethanolamine, n-C14:0) (LPLIPAL2ATE140)
   2-Acyl-sn-glycero-3-phosphoethanolamine (n-C14:0) + Phosphatidylglycerol (ditetradecanoyl, n-C14:0) => acyl phosphatidylglycerol (n-C14:0) + sn-Glycero-3-phosphoethanolamine  (cytosol)
   Genes: ECDH1ME8569_3704

21. Lysophospholipase L2 (acyltransferase, 2-acyl-glycerophosphoglycerol, n-C14:0) (LPLIPAL2ATG140)
   2-Acyl-sn-glycero-3-phosphoglycerol (n-C14:0) + Phosphatidylglycerol (ditetradecanoyl, n-C14:0) => acyl phosphatidylglycerol (n-C14:0) + Glycerophosphoglycerol  (cytosol)
   Genes: ECDH1ME8569_3704

22. Glycerophosphodiester phosphodiesterase (Glycerophosphoglycerol) (GPDDA4), EC 3.1.4.46
   Glycerophosphoglycerol + H2O => Glycerol 3-phosphate + Glycerol + H+  (cytosol)
   Genes: ECDH1ME8569_3326

23. acyl-phosphate:glycerol-3-phosphate acyltransferase (C14:1) (APG3PAT141)
   Glycerol 3-phosphate + Tetradecanoyl-phosphate (n-C14:1) => 1-tetradec-7-enoyl-sn-glycerol 3-phosphate + H+ + Phosphate  (cytosol)
   Genes: ECDH1ME8569_2956

24. 1-tetradec-7-enoyl-sn-glycerol 3-phosphate O-acyltransferase (n-C14:1) (AGPAT141), EC 2.3.1.51
   1-tetradec-7-enoyl-sn-glycerol 3-phosphate + cis-tetradec-7-enoyl-[acyl-carrier protein] (n-C14:1) => acyl carrier protein + 1,2-ditetradec-7-enoyl-sn-glycerol 3-phosphate  (cytosol)
   Genes: ECDH1ME8569_2914

25. CDP-diacylglycerol synthetase (n-C14:1) (DASYN141), EC 2.7.7.41
   CTP + H+ + 1,2-ditetradec-7-enoyl-sn-glycerol 3-phosphate => CDP-1,2-ditetradec-7-enoylglycerol + Diphosphate  (cytosol)
   Genes: ECDH1ME8569_0168

26. CDP-Diacylglycerol pyrophostatase (n-C14:1) (CDAPPA141), EC 3.6.1.26
   CDP-1,2-ditetradec-7-enoylglycerol + H2O => CMP + 2 H+ + 1,2-ditetradec-7-enoyl-sn-glycerol 3-phosphate  (cytosol)
   Genes: ECDH1ME8569_3787

27. Phosphatidate phosphatase (n-C14:1) (PAPA141)
   H2O + 1,2-ditetradec-7-enoyl-sn-glycerol 3-phosphate => 1,2-Diacyl-sn-glycerol (ditetradec-7-enoyl, n-C14:1) + Phosphate  (cytosol)
   Genes: ECDH1ME8569_1219

28. diacylglycerol kinase (n-C14:1) (DAGK141)
   1,2-Diacyl-sn-glycerol (ditetradec-7-enoyl, n-C14:1) + ATP => ADP + H+ + 1,2-ditetradec-7-enoyl-sn-glycerol 3-phosphate  (cytosol)
   Genes: ECDH1ME8569_3899

29. Phosphatidylglycerol synthase (n-C14:1) (PGSA141)
   CDP-1,2-ditetradec-7-enoylglycerol + Glycerol 3-phosphate => CMP + H+ + Phosphatidylglycerophosphate (ditetradec-7-enoyl, n-C14:1)  (cytosol)
   Genes: ECDH1ME8569_1852

30. phosphatidylglycerol phosphate phosphatase (n-C14:1) (PGPP141)
   H2O + Phosphatidylglycerophosphate (ditetradec-7-enoyl, n-C14:1) => Phosphatidylglycerol (ditetradec-7-enoyl, n-C14:1) + Phosphate  (cytosol)
   Genes: ECDH1ME8569_1219 or ECDH1ME8569_0403

31. Lysophospholipase L2 (acyltransferase, 2-acyl-glycerophosphoethanolamine, n-C14:1) (LPLIPAL2ATE141)
   2-Acyl-sn-glycero-3-phosphoethanolamine (n-C14:1) + Phosphatidylglycerol (ditetradec-7-enoyl, n-C14:1) => acyl phosphatidylglycerol (n-C14:1) + sn-Glycero-3-phosphoethanolamine  (cytosol)
   Genes: ECDH1ME8569_3704

32. Lysophospholipase L2 (acyltransferase, 2-acyl-glycerophosphoglycerol, n-C14:1) (LPLIPAL2ATG141)
   2-Acyl-sn-glycero-3-phosphoglycerol (n-C14:1) + Phosphatidylglycerol (ditetradec-7-enoyl, n-C14:1) => acyl phosphatidylglycerol (n-C14:1) + Glycerophosphoglycerol  (cytosol)
   Genes: ECDH1ME8569_3704

33. Phosphatidylserine syntase (n-C14:1) (PSSA141)
   CDP-1,2-ditetradec-7-enoylglycerol + L-Serine => CMP + H+ + phosphatidylserine (ditetradec-7-enoyl, n-C14:1)  (cytosol)
   Genes: ECDH1ME8569_2512

34. Phosphatidylserine decarboxylase (n-C14:1) (PSD141)
   H+ + phosphatidylserine (ditetradec-7-enoyl, n-C14:1) => CO2 + phosphatidylethanolamine (ditetradec-7-enoyl, n-C14:1)  (cytosol)
   Genes: ECDH1ME8569_4020

35. acyl-phosphate:glycerol-3-phosphate acyltransferase (C16:0) (APG3PAT160)
   Glycerol 3-phosphate + Hexadecanoyl-phosphate (n-C16:0) => 1-hexadecanoyl-sn-glycerol 3-phosphate + H+ + Phosphate  (cytosol)
   Genes: ECDH1ME8569_2956

36. 1-hexadecanoyl-sn-glycerol 3-phosphate O-acyltransferase (n-C16:0) (AGPAT160), EC 2.3.1.51
   1-hexadecanoyl-sn-glycerol 3-phosphate + Palmitoyl-ACP (n-C16:0ACP) => acyl carrier protein + 1,2-dihexadecanoyl-sn-glycerol 3-phosphate  (cytosol)
   Genes: ECDH1ME8569_2914

37. CDP-diacylglycerol synthetase (n-C16:0) (DASYN160), EC 2.7.7.41
   CTP + H+ + 1,2-dihexadecanoyl-sn-glycerol 3-phosphate => CDP-1,2-dihexadecanoylglycerol + Diphosphate  (cytosol)
   Genes: ECDH1ME8569_0168

38. CDP-Diacylglycerol pyrophostatase (n-C16:0) (CDAPPA160), EC 3.6.1.26
   CDP-1,2-dihexadecanoylglycerol + H2O => CMP + 2 H+ + 1,2-dihexadecanoyl-sn-glycerol 3-phosphate  (cytosol)
   Genes: ECDH1ME8569_3787

39. Phosphatidate phosphatase (n-C16:0) (PAPA160), EC 3.1.3.4
   H2O + 1,2-dihexadecanoyl-sn-glycerol 3-phosphate => 1,2-Diacyl-sn-glycerol (dihexadecanoyl, n-C16:0) + Phosphate  (cytosol)
   Genes: ECDH1ME8569_1219

40. diacylglycerol kinase (n-C16:0) (DAGK160), EC 2.7.1.107
   1,2-Diacyl-sn-glycerol (dihexadecanoyl, n-C16:0) + ATP => ADP + H+ + 1,2-dihexadecanoyl-sn-glycerol 3-phosphate  (cytosol)
   Genes: ECDH1ME8569_3899

41. Phosphatidylglycerol synthase (n-C16:0) (PGSA160), EC 2.7.8.5
   CDP-1,2-dihexadecanoylglycerol + Glycerol 3-phosphate => CMP + H+ + Phosphatidylglycerophosphate (dihexadecanoyl, n-C16:0)  (cytosol)
   Genes: ECDH1ME8569_1852

42. phosphatidylglycerol phosphate phosphatase (n-C16:0) (PGPP160), EC 3.1.3.27
   H2O + Phosphatidylglycerophosphate (dihexadecanoyl, n-C16:0) => Phosphatidylglycerol (dihexadecanoyl, n-C16:0) + Phosphate  (cytosol)
   Genes: ECDH1ME8569_0403 or ECDH1ME8569_1219

43. Lysophospholipase L2 (acyltransferase, 2-acyl-glycerophosphoethanolamine, n-C16:0) (LPLIPAL2ATE160)
   2-Acyl-sn-glycero-3-phosphoethanolamine (n-C16:0) + Phosphatidylglycerol (dihexadecanoyl, n-C16:0) => acyl phosphatidylglycerol (n-C16:0) + sn-Glycero-3-phosphoethanolamine  (cytosol)
   Genes: ECDH1ME8569_3704

44. Lysophospholipase L2 (acyltransferase, 2-acyl-glycerophosphoglycerol, n-C16:0) (LPLIPAL2ATG160)
   2-Acyl-sn-glycero-3-phosphoglycerol (n-C16:0) + Phosphatidylglycerol (dihexadecanoyl, n-C16:0) => acyl phosphatidylglycerol (n-C16:0) + Glycerophosphoglycerol  (cytosol)
   Genes: ECDH1ME8569_3704

45. Phosphatidylserine syntase (n-C16:0) (PSSA160), EC 2.7.8.8
   CDP-1,2-dihexadecanoylglycerol + L-Serine => CMP + H+ + phosphatidylserine (dihexadecanoyl, n-C16:0)  (cytosol)
   Genes: ECDH1ME8569_2512

46. Phosphatidylserine decarboxylase (n-C16:0) (PSD160), EC 4.1.1.65
   H+ + phosphatidylserine (dihexadecanoyl, n-C16:0) => CO2 + phosphatidylethanolamine (dihexadecanoyl, n-C16:0)  (cytosol)
   Genes: ECDH1ME8569_4020

47. acyl-phosphate:glycerol-3-phosphate acyltransferase (C16:1) (APG3PAT161)
   Glycerol 3-phosphate + Hexadecanoyl-phosphate (n-C16:1) => 1-hexadec-9-enoyl-sn-glycerol 3-phosphate + H+ + Phosphate  (cytosol)
   Genes: ECDH1ME8569_2956

48. 1-hexadec-7-enoyl-sn-glycerol 3-phosphate O-acyltransferase (n-C16:1) (AGPAT161), EC 2.3.1.51
   1-hexadec-9-enoyl-sn-glycerol 3-phosphate + cis-hexadec-9-enoyl-[acyl-carrier protein] (n-C16:1) => acyl carrier protein + 1,2-dihexadec-9-enoyl-sn-glycerol 3-phosphate  (cytosol)
   Genes: ECDH1ME8569_2914

49. CDP-diacylglycerol synthetase (n-C16:1) (DASYN161), EC 2.7.7.41
   CTP + H+ + 1,2-dihexadec-9-enoyl-sn-glycerol 3-phosphate => CDP-1,2-dihexadec-9-enoylglycerol + Diphosphate  (cytosol)
   Genes: ECDH1ME8569_0168

50. CDP-Diacylglycerol pyrophostatase (n-C16:1) (CDAPPA161), EC 3.6.1.26
   CDP-1,2-dihexadec-9-enoylglycerol + H2O => CMP + 2 H+ + 1,2-dihexadec-9-enoyl-sn-glycerol 3-phosphate  (cytosol)
   Genes: ECDH1ME8569_3787

51. Phosphatidate phosphatase (n-C16:1) (PAPA161)
   H2O + 1,2-dihexadec-9-enoyl-sn-glycerol 3-phosphate => 1,2-Diacyl-sn-glycerol (dihexadec-9-enoyl, n-C16:1) + Phosphate  (cytosol)
   Genes: ECDH1ME8569_1219

52. diacylglycerol kinase (n-C16:1) (DAGK161)
   1,2-Diacyl-sn-glycerol (dihexadec-9-enoyl, n-C16:1) + ATP => ADP + H+ + 1,2-dihexadec-9-enoyl-sn-glycerol 3-phosphate  (cytosol)
   Genes: ECDH1ME8569_3899

53. Phosphatidylglycerol synthase (n-C16:1) (PGSA161), EC 2.7.8.5
   CDP-1,2-dihexadec-9-enoylglycerol + Glycerol 3-phosphate => CMP + H+ + Phosphatidylglycerophosphate (dihexadec-9-enoyl, n-C16:1)  (cytosol)
   Genes: ECDH1ME8569_1852

54. phosphatidylglycerol phosphate phosphatase (n-C16:1) (PGPP161), EC 3.1.3.27
   H2O + Phosphatidylglycerophosphate (dihexadec-9-enoyl, n-C16:1) => Phosphatidylglycerol (dihexadec-9-enoyl, n-C16:1) + Phosphate  (cytosol)
   Genes: ECDH1ME8569_1219 or ECDH1ME8569_0403

55. cyclopropane fatty acid synthase (Phosphatidylglycerol, n-C16:0) (CFAS160G), EC 2.1.1.79
   2 S-Adenosyl-L-methionine + Phosphatidylglycerol (dihexadec-9-enoyl, n-C16:1) => 2 S-Adenosyl-L-homocysteine + cyclopropane phosphatidylglycerol (dihexadec-9,10-cyclo-anoyl, n-C16:0 cyclo) + 2 H+  (cytosol)
   Genes: ECDH1ME8569_1606

56. Lysophospholipase L2 (acyltransferase, 2-acyl-glycerophosphoethanolamine, n-C16:1) (LPLIPAL2ATE161)
   2-Acyl-sn-glycero-3-phosphoethanolamine (n-C16:1) + Phosphatidylglycerol (dihexadec-9-enoyl, n-C16:1) => acyl phosphatidylglycerol (n-C16:1) + sn-Glycero-3-phosphoethanolamine  (cytosol)
   Genes: ECDH1ME8569_3704

57. Lysophospholipase L2 (acyltransferase, 2-acyl-glycerophosphoglycerol, n-C16:1) (LPLIPAL2ATG161)
   2-Acyl-sn-glycero-3-phosphoglycerol (n-C16:1) + Phosphatidylglycerol (dihexadec-9-enoyl, n-C16:1) => acyl phosphatidylglycerol (n-C16:1) + Glycerophosphoglycerol  (cytosol)
   Genes: ECDH1ME8569_3704

58. Phosphatidylserine syntase (n-C16:1) (PSSA161), EC 2.7.8.8
   CDP-1,2-dihexadec-9-enoylglycerol + L-Serine => CMP + H+ + phosphatidylserine (dihexadec-9-enoyl, n-C16:1)  (cytosol)
   Genes: ECDH1ME8569_2512

59. Phosphatidylserine decarboxylase (n-C16:1) (PSD161), EC 4.1.1.65
   H+ + phosphatidylserine (dihexadec-9-enoyl, n-C16:1) => CO2 + phosphatidylethanolamine (dihexadec-9enoyl, n-C16:1)  (cytosol)
   Genes: ECDH1ME8569_4020

60. cyclopropane fatty acid synthase (Phosphatidylethanolamine, n-C16:0) (CFAS160E), EC 2.1.1.79
   2 S-Adenosyl-L-methionine + phosphatidylethanolamine (dihexadec-9enoyl, n-C16:1) => 2 S-Adenosyl-L-homocysteine + cyclopropane phosphatidylethanolamine (dihexadec-9,10-cyclo-anoyl, n-C16:0 cyclo) + 2 H+  (cytosol)
   Genes: ECDH1ME8569_1606

61. acyl-phosphate:glycerol-3-phosphate acyltransferase (C18:0) (APG3PAT180)
   Glycerol 3-phosphate + Octadecanoyl-phosphate (n-C18:0) => 1-octadecanoyl-sn-glycerol 3-phosphate + H+ + Phosphate  (cytosol)
   Genes: ECDH1ME8569_2956

62. 1-octadecanoyl-sn-glycerol 3-phosphate O-acyltransferase (n-C18:0) (AGPAT180), EC 2.3.1.51
   1-octadecanoyl-sn-glycerol 3-phosphate + Octadecanoyl-ACP (n-C18:0ACP) => acyl carrier protein + 1,2-dioctadecanoyl-sn-glycerol 3-phosphate  (cytosol)
   Genes: ECDH1ME8569_2914

63. CDP-diacylglycerol synthetase (n-C18:0) (DASYN180), EC 2.7.7.41
   CTP + H+ + 1,2-dioctadecanoyl-sn-glycerol 3-phosphate => CDP-1,2-dioctadecanoylglycerol + Diphosphate  (cytosol)
   Genes: ECDH1ME8569_0168

64. CDP-Diacylglycerol pyrophostatase (n-C18:0) (CDAPPA180), EC 3.6.1.26
   CDP-1,2-dioctadecanoylglycerol + H2O => CMP + 2 H+ + 1,2-dioctadecanoyl-sn-glycerol 3-phosphate  (cytosol)
   Genes: ECDH1ME8569_3787

65. Phosphatidate phosphatase (n-C18:0) (PAPA180)
   H2O + 1,2-dioctadecanoyl-sn-glycerol 3-phosphate => 1,2-Diacyl-sn-glycerol (dioctadecanoyl, n-C18:0) + Phosphate  (cytosol)
   Genes: ECDH1ME8569_1219

66. diacylglycerol kinase (n-C18:0) (DAGK180)
   1,2-Diacyl-sn-glycerol (dioctadecanoyl, n-C18:0) + ATP => ADP + H+ + 1,2-dioctadecanoyl-sn-glycerol 3-phosphate  (cytosol)
   Genes: ECDH1ME8569_3899

67. Phosphatidylglycerol synthase (n-C18:0) (PGSA180), EC 2.7.8.5
   CDP-1,2-dioctadecanoylglycerol + Glycerol 3-phosphate => CMP + H+ + Phosphatidylglycerophosphate (dioctadecanoyl, n-C18:0)  (cytosol)
   Genes: ECDH1ME8569_1852

68. phosphatidylglycerol phosphate phosphatase (n-C18:0) (PGPP180), EC 3.1.3.27
   H2O + Phosphatidylglycerophosphate (dioctadecanoyl, n-C18:0) => Phosphatidylglycerol (dioctadecanoyl, n-C18:0) + Phosphate  (cytosol)
   Genes: ECDH1ME8569_0403 or ECDH1ME8569_1219

69. Lysophospholipase L2 (acyltransferase, 2-acyl-glycerophosphoethanolamine, n-C18:0) (LPLIPAL2ATE180)
   2-Acyl-sn-glycero-3-phosphoethanolamine (n-C18:0) + Phosphatidylglycerol (dioctadecanoyl, n-C18:0) => acyl phosphatidylglycerol (n-C18:0) + sn-Glycero-3-phosphoethanolamine  (cytosol)
   Genes: ECDH1ME8569_3704

70. Lysophospholipase L2 (acyltransferase, 2-acyl-glycerophosphoglycerol, n-C18:0) (LPLIPAL2ATG180)
   2-Acyl-sn-glycero-3-phosphoglycerol (n-C18:0) + Phosphatidylglycerol (dioctadecanoyl, n-C18:0) => acyl phosphatidylglycerol (n-C18:0) + Glycerophosphoglycerol  (cytosol)
   Genes: ECDH1ME8569_3704

71. Phosphatidylserine syntase (n-C18:0) (PSSA180), EC 2.7.8.8
   CDP-1,2-dioctadecanoylglycerol + L-Serine => CMP + H+ + phosphatidylserine (dioctadecanoyl, n-C18:0)  (cytosol)
   Genes: ECDH1ME8569_2512

72. Phosphatidylserine decarboxylase (n-C18:0) (PSD180), EC 4.1.1.65
   H+ + phosphatidylserine (dioctadecanoyl, n-C18:0) => CO2 + phosphatidylethanolamine (dioctadecanoyl, n-C18:0)  (cytosol)
   Genes: ECDH1ME8569_4020

73. acyl-phosphate:glycerol-3-phosphate acyltransferase (C18:1) (APG3PAT181)
   Glycerol 3-phosphate + Octadecanoyl-phosphate (n-C18:1) => 1-octadec-11-enoyl-sn-glycerol 3-phosphate + H+ + Phosphate  (cytosol)
   Genes: ECDH1ME8569_2956

74. 1-octadec-7-enoyl-sn-glycerol 3-phosphate O-acyltransferase (n-C18:1) (AGPAT181), EC 2.3.1.51
   1-octadec-11-enoyl-sn-glycerol 3-phosphate + cis-octadec-11-enoyl-[acyl-carrier protein] (n-C18:1) => acyl carrier protein + 1,2-dioctadec-11-enoyl-sn-glycerol 3-phosphate  (cytosol)
   Genes: ECDH1ME8569_2914

75. CDP-diacylglycerol synthetase (n-C18:1) (DASYN181), EC 2.7.7.41
   CTP + H+ + 1,2-dioctadec-11-enoyl-sn-glycerol 3-phosphate => CDP-1,2-dioctadec-11-enoylglycerol + Diphosphate  (cytosol)
   Genes: ECDH1ME8569_0168

76. CDP-Diacylglycerol pyrophostatase (n-C18:1) (CDAPPA181), EC 3.6.1.26
   CDP-1,2-dioctadec-11-enoylglycerol + H2O => CMP + 2 H+ + 1,2-dioctadec-11-enoyl-sn-glycerol 3-phosphate  (cytosol)
   Genes: ECDH1ME8569_3787

77. Phosphatidate phosphatase (n-C18:1) (PAPA181)
   H2O + 1,2-dioctadec-11-enoyl-sn-glycerol 3-phosphate => 1,2-Diacyl-sn-glycerol (dioctadec-11-enoyl, n-C18:1) + Phosphate  (cytosol)
   Genes: ECDH1ME8569_1219

78. diacylglycerol kinase (n-C18:1) (DAGK181)
   1,2-Diacyl-sn-glycerol (dioctadec-11-enoyl, n-C18:1) + ATP => ADP + H+ + 1,2-dioctadec-11-enoyl-sn-glycerol 3-phosphate  (cytosol)
   Genes: ECDH1ME8569_3899

79. Phosphatidylglycerol synthase (n-C18:1) (PGSA181), EC 2.7.8.5
   CDP-1,2-dioctadec-11-enoylglycerol + Glycerol 3-phosphate => CMP + H+ + Phosphatidylglycerophosphate (dioctadec-11-enoyl, n-C18:1)  (cytosol)
   Genes: ECDH1ME8569_1852

80. phosphatidylglycerol phosphate phosphatase (n-C18:1) (PGPP181), EC 3.1.3.27
   H2O + Phosphatidylglycerophosphate (dioctadec-11-enoyl, n-C18:1) => Phosphatidylglycerol (dioctadec-11-enoyl, n-C18:1) + Phosphate  (cytosol)
   Genes: ECDH1ME8569_1219 or ECDH1ME8569_0403

81. cyclopropane fatty acid synthase (Phosphatidylglycerol, n-C18:0) (CFAS180G), EC 2.1.1.79
   2 S-Adenosyl-L-methionine + Phosphatidylglycerol (dioctadec-11-enoyl, n-C18:1) => 2 S-Adenosyl-L-homocysteine + cyclopropane phosphatidylglycerol (dioctadec-11,12-cyclo-anoyl, n-C18:0 cyclo) + 2 H+  (cytosol)
   Genes: ECDH1ME8569_1606

82. Lysophospholipase L2 (acyltransferase, 2-acyl-glycerophosphoethanolamine, n-C18:1) (LPLIPAL2ATE181)
   2-Acyl-sn-glycero-3-phosphoethanolamine (n-C18:1) + Phosphatidylglycerol (dioctadec-11-enoyl, n-C18:1) => acyl phosphatidylglycerol (n-C18:1) + sn-Glycero-3-phosphoethanolamine  (cytosol)
   Genes: ECDH1ME8569_3704

83. Lysophospholipase L2 (acyltransferase, 2-acyl-glycerophosphoglycerol, n-C18:1) (LPLIPAL2ATG181)
   2-Acyl-sn-glycero-3-phosphoglycerol (n-C18:1) + Phosphatidylglycerol (dioctadec-11-enoyl, n-C18:1) => acyl phosphatidylglycerol (n-C18:1) + Glycerophosphoglycerol  (cytosol)
   Genes: ECDH1ME8569_3704

84. Phosphatidylserine syntase (n-C18:1) (PSSA181), EC 2.7.8.8
   CDP-1,2-dioctadec-11-enoylglycerol + L-Serine => CMP + H+ + phosphatidylserine (dioctadec-11-enoyl, n-C18:1)  (cytosol)
   Genes: ECDH1ME8569_2512

85. Phosphatidylserine decarboxylase (n-C18:1) (PSD181), EC 4.1.1.65
   H+ + phosphatidylserine (dioctadec-11-enoyl, n-C18:1) => CO2 + phosphatidylethanolamine (dioctadec-11-enoyl, n-C18:1)  (cytosol)
   Genes: ECDH1ME8569_4020

86. cyclopropane fatty acid synthase (Phosphatidylethanolamine, n-C18:0) (CFAS180E), EC 2.1.1.79
   2 S-Adenosyl-L-methionine + phosphatidylethanolamine (dioctadec-11-enoyl, n-C18:1) => 2 S-Adenosyl-L-homocysteine + cyclopropane phosphatidylethanolamine (dioctadec-11,12-cyclo-anoyl, n-C18:0 cyclo) + 2 H+  (cytosol)
   Genes: ECDH1ME8569_1606

87. glycerol-3-phosphate acyltransferase (C12:0) (G3PAT120), EC 2.3.1.15
   Dodecanoyl-ACP (n-C12:0ACP) + Glycerol 3-phosphate => 1-dodecanoyl-sn-glycerol 3-phosphate + acyl carrier protein  (cytosol)
   Genes: ECDH1ME8569_1029 and ECDH1ME8569_3898

88. glycerol-3-phosphate acyltransferase (C14:0) (G3PAT140), EC 2.3.1.15
   Glycerol 3-phosphate + Myristoyl-ACP (n-C14:0ACP) => 1-tetradecanoyl-sn-glycerol 3-phosphate + acyl carrier protein  (cytosol)
   Genes: ECDH1ME8569_1029 and ECDH1ME8569_3898

89. glycerol-3-phosphate acyltransferase (C14:1) (G3PAT141), EC 2.3.1.15
   Glycerol 3-phosphate + cis-tetradec-7-enoyl-[acyl-carrier protein] (n-C14:1) => 1-tetradec-7-enoyl-sn-glycerol 3-phosphate + acyl carrier protein  (cytosol)
   Genes: ECDH1ME8569_1029 and ECDH1ME8569_3898

90. glycerol-3-phosphate acyltransferase (C16:0) (G3PAT160), EC 2.3.1.15
   Glycerol 3-phosphate + Palmitoyl-ACP (n-C16:0ACP) => 1-hexadecanoyl-sn-glycerol 3-phosphate + acyl carrier protein  (cytosol)
   Genes: ECDH1ME8569_1029 and ECDH1ME8569_3898

91. glycerol-3-phosphate acyltransferase (C16:1) (G3PAT161), EC 2.3.1.15
   Glycerol 3-phosphate + cis-hexadec-9-enoyl-[acyl-carrier protein] (n-C16:1) => 1-hexadec-9-enoyl-sn-glycerol 3-phosphate + acyl carrier protein  (cytosol)
   Genes: ECDH1ME8569_1029 and ECDH1ME8569_3898

92. glycerol-3-phosphate acyltransferase (C18:0) (G3PAT180), EC 2.3.1.15
   Glycerol 3-phosphate + Octadecanoyl-ACP (n-C18:0ACP) => 1-octadecanoyl-sn-glycerol 3-phosphate + acyl carrier protein  (cytosol)
   Genes: ECDH1ME8569_1029 and ECDH1ME8569_3898

93. glycerol-3-phosphate acyltransferase (C18:1) (G3PAT181), EC 2.3.1.15
   Glycerol 3-phosphate + cis-octadec-11-enoyl-[acyl-carrier protein] (n-C18:1) => 1-octadec-11-enoyl-sn-glycerol 3-phosphate + acyl carrier protein  (cytosol)
   Genes: ECDH1ME8569_1029 and ECDH1ME8569_3898

94. Phosphatidylserine syntase (n-C14:0) (PSSA140)
   CDP-1,2-ditetradecanoylglycerol + L-Serine => CMP + H+ + phosphatidylserine (ditetradecanoyl, n-C14:0)  (cytosol)
   Genes: ECDH1ME8569_2512

95. Phosphatidylserine decarboxylase (n-C14:0) (PSD140)
   H+ + phosphatidylserine (ditetradecanoyl, n-C14:0) => CO2 + phosphatidylethanolamine (ditetradecanoyl, n-C14:0)  (cytosol)
   Genes: ECDH1ME8569_4020

96. Lysophospholipase L2 (acyltransferase, 2-acyl-glycerophosphoglycerol, n-C12:0) (LPLIPAL2ATG120)
   2-Acyl-sn-glycero-3-phosphoglycerol (n-C12:0) + Phosphatidylglycerol (didodecanoyl, n-C12:0) => acyl phosphatidylglycerol (n-C12:0) + Glycerophosphoglycerol  (cytosol)
   Genes: ECDH1ME8569_3704

97. Phosphatidylserine syntase (n-C12:0) (PSSA120), EC 2.7.8.8
   CDP-1,2-didodecanoylglycerol + L-Serine => CMP + H+ + phosphatidylserine (didodecanoyl, n-C12:0)  (cytosol)
   Genes: ECDH1ME8569_2512

98. Phosphatidylserine decarboxylase (n-C12:0) (PSD120), EC 4.1.1.65
   H+ + phosphatidylserine (didodecanoyl, n-C12:0) => CO2 + phosphatidylethanolamine (didodecanoyl, n-C12:0)  (cytosol)
   Genes: ECDH1ME8569_4020

99. acylphosphatase (C12:0) (APH120)
   Dodecanoly-phosphate (n-C12:0) + H2O => Dodecanoate (n-C12:0) + 2 H+ + Phosphate  (cytosol)
   Genes: ECDH1ME8569_0921

100. 2-acyl-glycerophospho-ethanolamine acyltransferase (n-C12:0) (2AGPEAT120)
   2-Acyl-sn-glycero-3-phosphoethanolamine (n-C12:0) + ATP + Dodecanoate (n-C12:0) => AMP + phosphatidylethanolamine (didodecanoyl, n-C12:0) + Diphosphate  (cytosol)
   Genes: ECDH1ME8569_2743

101. 2-acyl-glycerophospho-glycerol acyltransferase (n-C12:0) (2AGPGAT120)
   2-Acyl-sn-glycero-3-phosphoglycerol (n-C12:0) + ATP + Dodecanoate (n-C12:0) => AMP + Phosphatidylglycerol (didodecanoyl, n-C12:0) + Diphosphate  (cytosol)
   Genes: ECDH1ME8569_2743

102. acyl-(acyl carrier protein):phosphate acyltransferase (C14:0) (ACPPAT140)
   H+ + Myristoyl-ACP (n-C14:0ACP) + Phosphate => acyl carrier protein + Tetradecanoyl-phosphate (n-C14:0)  (cytosol)
   Genes: ECDH1ME8569_1029 and ECDH1ME8569_1025

103. acylphosphatase (C14:0) (APH140)
   H2O + Tetradecanoyl-phosphate (n-C14:0) => 2 H+ + Phosphate + tetradecanoate (n-C14:0)  (cytosol)
   Genes: ECDH1ME8569_0921

104. 2-acyl-glycerophospho-ethanolamine acyltransferase (n-C14:0) (2AGPEAT140)
   2-Acyl-sn-glycero-3-phosphoethanolamine (n-C14:0) + ATP + tetradecanoate (n-C14:0) => AMP + phosphatidylethanolamine (ditetradecanoyl, n-C14:0) + Diphosphate  (cytosol)
   Genes: ECDH1ME8569_2743

105. 2-acyl-glycerophospho-glycerol acyltransferase (n-C14:0) (2AGPGAT140)
   2-Acyl-sn-glycero-3-phosphoglycerol (n-C14:0) + ATP + tetradecanoate (n-C14:0) => AMP + Phosphatidylglycerol (ditetradecanoyl, n-C14:0) + Diphosphate  (cytosol)
   Genes: ECDH1ME8569_2743

106. acyl-(acyl carrier protein):phosphate acyltransferase (C14:1) (ACPPAT141)
   H+ + Phosphate + cis-tetradec-7-enoyl-[acyl-carrier protein] (n-C14:1) => acyl carrier protein + Tetradecanoyl-phosphate (n-C14:1)  (cytosol)
   Genes: ECDH1ME8569_1029 and ECDH1ME8569_1025

107. acylphosphatase (C14:1) (APH141)
   H2O + Tetradecanoyl-phosphate (n-C14:1) => 2 H+ + Phosphate + tetradecenoate (n-C14:1)  (cytosol)
   Genes: ECDH1ME8569_0921

108. 2-acyl-glycerophospho-ethanolamine acyltransferase (n-C14:1) (2AGPEAT141)
   2-Acyl-sn-glycero-3-phosphoethanolamine (n-C14:1) + ATP + tetradecenoate (n-C14:1) => AMP + phosphatidylethanolamine (ditetradec-7-enoyl, n-C14:1) + Diphosphate  (cytosol)
   Genes: ECDH1ME8569_2743

109. 2-acyl-glycerophospho-glycerol acyltransferase (n-C14:1) (2AGPGAT141)
   2-Acyl-sn-glycero-3-phosphoglycerol (n-C14:1) + ATP + tetradecenoate (n-C14:1) => AMP + Phosphatidylglycerol (ditetradec-7-enoyl, n-C14:1) + Diphosphate  (cytosol)
   Genes: ECDH1ME8569_2743

110. acyl-(acyl carrier protein):phosphate acyltransferase (C16:0) (ACPPAT160)
   H+ + Palmitoyl-ACP (n-C16:0ACP) + Phosphate => acyl carrier protein + Hexadecanoyl-phosphate (n-C16:0)  (cytosol)
   Genes: ECDH1ME8569_1029 and ECDH1ME8569_1025

111. acylphosphatase (C16:0) (APH160)
   H2O + Hexadecanoyl-phosphate (n-C16:0) => 2 H+ + Hexadecanoate (n-C16:0) + Phosphate  (cytosol)
   Genes: ECDH1ME8569_0921

112. 2-acyl-glycerophospho-ethanolamine acyltransferase (n-C16:0) (2AGPEAT160), EC 2.3.1.40
   2-Acyl-sn-glycero-3-phosphoethanolamine (n-C16:0) + ATP + Hexadecanoate (n-C16:0) => AMP + phosphatidylethanolamine (dihexadecanoyl, n-C16:0) + Diphosphate  (cytosol)
   Genes: ECDH1ME8569_2743

113. 2-acyl-glycerophospho-glycerol acyltransferase (n-C16:0) (2AGPGAT160)
   2-Acyl-sn-glycero-3-phosphoglycerol (n-C16:0) + ATP + Hexadecanoate (n-C16:0) => AMP + Phosphatidylglycerol (dihexadecanoyl, n-C16:0) + Diphosphate  (cytosol)
   Genes: ECDH1ME8569_2743

114. acyl-(acyl carrier protein):phosphate acyltransferase (C16:1) (ACPPAT161)
   H+ + cis-hexadec-9-enoyl-[acyl-carrier protein] (n-C16:1) + Phosphate => acyl carrier protein + Hexadecanoyl-phosphate (n-C16:1)  (cytosol)
   Genes: ECDH1ME8569_1029 and ECDH1ME8569_1025

115. acylphosphatase (C16:1) (APH161)
   H2O + Hexadecanoyl-phosphate (n-C16:1) => 2 H+ + Hexadecenoate (n-C16:1) + Phosphate  (cytosol)
   Genes: ECDH1ME8569_0921

116. 2-acyl-glycerophospho-ethanolamine acyltransferase (n-C16:1) (2AGPEAT161)
   2-Acyl-sn-glycero-3-phosphoethanolamine (n-C16:1) + ATP + Hexadecenoate (n-C16:1) => AMP + phosphatidylethanolamine (dihexadec-9enoyl, n-C16:1) + Diphosphate  (cytosol)
   Genes: ECDH1ME8569_2743

117. 2-acyl-glycerophospho-glycerol acyltransferase (n-C16:1) (2AGPGAT161)
   2-Acyl-sn-glycero-3-phosphoglycerol (n-C16:1) + ATP + Hexadecenoate (n-C16:1) => AMP + Phosphatidylglycerol (dihexadec-9-enoyl, n-C16:1) + Diphosphate  (cytosol)
   Genes: ECDH1ME8569_2743

118. acyl-(acyl carrier protein):phosphate acyltransferase (C18:0) (ACPPAT180)
   H+ + Octadecanoyl-ACP (n-C18:0ACP) + Phosphate => acyl carrier protein + Octadecanoyl-phosphate (n-C18:0)  (cytosol)
   Genes: ECDH1ME8569_1029 and ECDH1ME8569_1025

119. acylphosphatase (C18:0) (APH180)
   H2O + Octadecanoyl-phosphate (n-C18:0) => 2 H+ + octadecanoate (n-C18:0) + Phosphate  (cytosol)
   Genes: ECDH1ME8569_0921

120. 2-acyl-glycerophospho-ethanolamine acyltransferase (n-C18:0) (2AGPEAT180), EC 2.3.1.40
   2-Acyl-sn-glycero-3-phosphoethanolamine (n-C18:0) + ATP + octadecanoate (n-C18:0) => AMP + phosphatidylethanolamine (dioctadecanoyl, n-C18:0) + Diphosphate  (cytosol)
   Genes: ECDH1ME8569_2743

121. 2-acyl-glycerophospho-glycerol acyltransferase (n-C18:0) (2AGPGAT180)
   2-Acyl-sn-glycero-3-phosphoglycerol (n-C18:0) + ATP + octadecanoate (n-C18:0) => AMP + Phosphatidylglycerol (dioctadecanoyl, n-C18:0) + Diphosphate  (cytosol)
   Genes: ECDH1ME8569_2743

122. acyl-(acyl carrier protein):phosphate acyltransferase (C18:1) (ACPPAT181)
   H+ + cis-octadec-11-enoyl-[acyl-carrier protein] (n-C18:1) + Phosphate => acyl carrier protein + Octadecanoyl-phosphate (n-C18:1)  (cytosol)
   Genes: ECDH1ME8569_1029 and ECDH1ME8569_1025

123. acylphosphatase (C18:1) (APH181)
   H2O + Octadecanoyl-phosphate (n-C18:1) => 2 H+ + octadecenoate (n-C18:1) + Phosphate  (cytosol)
   Genes: ECDH1ME8569_0921

124. 2-acyl-glycerophospho-ethanolamine acyltransferase (n-C18:1) (2AGPEAT181)
   2-Acyl-sn-glycero-3-phosphoethanolamine (n-C18:1) + ATP + octadecenoate (n-C18:1) => AMP + phosphatidylethanolamine (dioctadec-11-enoyl, n-C18:1) + Diphosphate  (cytosol)
   Genes: ECDH1ME8569_2743

125. 2-acyl-glycerophospho-glycerol acyltransferase (n-C18:1) (2AGPGAT181)
   2-Acyl-sn-glycero-3-phosphoglycerol (n-C18:1) + ATP + octadecenoate (n-C18:1) => AMP + Phosphatidylglycerol (dioctadec-11-enoyl, n-C18:1) + Diphosphate  (cytosol)
   Genes: ECDH1ME8569_2743